# Cardiolipin Biosynthesis CL(18:1(11Z)/18:0/18:2(9Z,12Z)/18:0) (SMP0069976, PW070990)

Organism: Mus musculus
Category: Metabolite Pathway / Metabolic
Propagated by homology from SMP0028517

## Summary
Cardiolipin (CL) is an important component of the inner mitochondrial membrane where it constitutes about 20% of the total lipid composition. It is essential for the optimal function of numerous enzymes that are involved in mitochondrial energy metabolism (Wikipedia). Cardiolipin biosynthesis occurs mainly in the mitochondria, but there also exists an alternative synthesis route for CDP-diacylglycerol that takes place in the endoplasmic reticulum. This second route may supplement this pathway. All membrane-localized enzymes are coloured dark green in the image. First, dihydroxyacetone phosphate (or glycerone phosphate) from glycolysis is used by the cytosolic enzyme glycerol-3-phosphate dehydrogenase [NAD(+)] to synthesize sn-glycerol 3-phosphate. Second, the mitochondrial outer membrane enzyme glycerol-3-phosphate acyltransferase esterifies an acyl-group to the sn-1 position of sn-glycerol 3-phosphate to form 1-acyl-sn-glycerol 3-phosphate (lysophosphatidic acid or LPA). Third, the enzyme 1-acyl-sn-glycerol-3-phosphate acyltransferase converts LPA into phosphatidic acid (PA or 1,2-diacyl-sn-glycerol 3-phosphate) by esterifying an acyl-group to the sn-2 position of the glycerol backbone. PA is then transferred to the inner mitochondrial membrane to continue cardiolipin synthesis. Fourth, magnesium-dependent phosphatidate cytidylyltransferase catalyzes the conversion of PA into CDP-diacylglycerol. Fifth, CDP-diacylglycerol--glycerol-3-phosphate 3-phosphatidyltransferase synthesizes phosphatidylglycerophosphate (PGP). Sixth, phosphatidylglycerophosphatase and protein-tyrosine phosphatase dephosphorylates PGP to form phosphatidylglycerol (PG). Last, cardiolipin synthase catalyzes the synthesis of cardiolipin by transferring a phosphatidyl group from a second CDP-diacylglycerol to PG. It requires a divalent metal cation cofactor.

## Reactions and transport
1. NADH + Dihydroxyacetone phosphate + Hydrogen Ion => NAD + Glycerol 3-phosphate; catalyst: Glycerol-3-phosphate dehydrogenase [NAD(+)], cytoplasmic (Gpd1)
2. Glycerol 3-phosphate + cis-Vaccenoyl-CoA => Coenzyme A + LPA(18:1(11Z)/0:0); catalyst: Glycerol-3-phosphate acyltransferase 1, mitochondrial (Gpam)
3. Stearoyl-CoA + LPA(18:1(11Z)/0:0) => Coenzyme A + PA(18:1(11Z)/18:0); catalyst: 1-acyl-sn-glycerol-3-phosphate acyltransferase epsilon (Agpat5)
4. Transport: PA(18:1(11Z)/18:0) [Mitochondrial Outer Membrane] => PA(18:1(11Z)/18:0) [Mitochondrial Inner Membrane]
5. Cytidine triphosphate + PA(18:1(11Z)/18:0) => CDP-DG(18:1(11Z)/18:0) + Pyrophosphate; catalyst: Phosphatidate cytidylyltransferase 2 (Cds2); EC 2.7.7.41
6. CDP-DG(18:1(11Z)/18:0) + Glycerol 3-phosphate => Cytidine monophosphate + PGP(18:1(11Z)/18:0); catalyst: CDP-diacylglycerol--glycerol-3-phosphate 3-phosphatidyltransferase, mitochondrial (Pgs1); EC 2.7.8.5
7. Water + PGP(18:1(11Z)/18:0) => Phosphate + PG(18:1(11Z)/18:0); catalyst: Phosphatidylglycerophosphatase and protein-tyrosine phosphatase 1 (Ptpmt1)
8. CDP-DG(18:2(9Z,12Z)/18:0) + PG(18:1(11Z)/18:0) => Cytidine monophosphate + CL(18:1(11Z)/18:0/18:2(9Z,12Z)/18:0); catalyst: Cardiolipin synthase (CMP-forming) (Crls1)

## Linked pathways
Glycolysis via Dihydroxyacetone phosphate

## Proteins
Glycerol-3-phosphate acyltransferase 1, mitochondrial (Gpam, Q61586); Phosphatidylglycerophosphatase and protein-tyrosine phosphatase 1 (Ptpmt1, Q66GT5); CDP-diacylglycerol--glycerol-3-phosphate 3-phosphatidyltransferase, mitochondrial (Pgs1, Q8BHF7); Phosphatidate cytidylyltransferase 2 (Cds2, Q99L43); 1-acyl-sn-glycerol-3-phosphate acyltransferase epsilon (Agpat5, Q9D1E8); Cardiolipin synthase (CMP-forming) (Crls1, Q80ZM8); Glycerol-3-phosphate dehydrogenase [NAD(+)], cytoplasmic (Gpd1, P13707)

## Metabolites
CDP-DG(18:1(11Z)/18:0); CDP-DG(18:2(9Z,12Z)/18:0); CL(18:1(11Z)/18:0/18:2(9Z,12Z)/18:0); Coenzyme A; Cytidine monophosphate; Cytidine triphosphate; Dihydroxyacetone phosphate; Glycerol 3-phosphate; Hydrogen Ion; LPA(18:1(11Z)/0:0); NAD; NADH; PA(18:1(11Z)/18:0); PG(18:1(11Z)/18:0); PGP(18:1(11Z)/18:0); Phosphate; Pyrophosphate; Stearoyl-CoA; Water; cis-Vaccenoyl-CoA

## References
PMID 22409430